AGORA 1.03 Coprococcus comes ATCC 27758: Heme synthesis
Organism: Coprococcus comes ATCC 27758
5 reactions and 1 gene.

1. Coproporphyrinogen Oxidase (O2 Required) (CPPPGO), EC 1.3.3.3
   Coproporphyrinogen III + 2 H+ + O2 => 2 CO2 + 2 H2O + Protoporphyrinogen IX  (cytosol)
   Genes: 470146.3.peg.2814

2. glutamate-1-semialdehyde aminotransferase (G1SAT), EC 5.4.3.8
   L-Glutamate 1-semialdehyde <=> 5-Amino-4-oxopentanoate  (cytosol)

3. Porphobilinogen Synthase (PPBNGS), EC 4.2.1.24
   2 5-Amino-4-oxopentanoate => 2 H2O + H+ + Porphobilinogen  (cytosol)

4. Hydroxymethylbilane Synthase (HMBS), EC 2.5.1.61, 4.3.1.8
   H2O + 4 Porphobilinogen => Hydroxymethylbilane + 4 Ammonium  (cytosol)

5. Uroporphyrinogen-Iii Synthase (UPP3S), EC 4.2.1.75
   Hydroxymethylbilane => H2O + Uroporphyrinogen III  (cytosol)